Pathway: Fatty acid biosynthesis - Sinorhizobium sp. RAC02
KEGG pathway six00061
Organism: Sinorhizobium sp. RAC02 (Prokaryotes > Bacteria > Alphaproteobacteria > Sinorhizobium)
The steps and any description are KEGG's general ones. This genome's genes are matched to them by orthology.
Class: Metabolism > Lipid metabolism

Fatty acid biosynthesis, elongation (module M00083, complete in this genome)
Step 1: Acetyl-[acyl-carrier protein] + Malonyl-[acyl-carrier protein] => Acetoacetyl-[acp]. Acetyl-[acyl-carrier protein] + Malonyl-[acyl-carrier protein] <=> Acetoacetyl-[acp] + CO2 + Acyl-carrier protein (R04355, EC 2.3.1.179, 2.3.1.41). Catalysed by 3-oxoacyl-[acyl-carrier-protein] synthase I: BSY16_2574; 3-oxoacyl-[acyl-carrier-protein] synthase II: BSY16_801, BSY16_802, fabF (BSY16_1708).
Step 2: Acetoacetyl-[acp] <=> (3R)-3-Hydroxybutanoyl-[acyl-carrier protein]. (3R)-3-Hydroxybutanoyl-[acyl-carrier protein] + NADP+ <=> Acetoacetyl-[acp] + NADPH + H+ (R04533, EC 1.1.1.100). Catalysed by 3-oxoacyl-[acyl-carrier protein] reductase: BSY16_5371, BSY16_3567, BSY16_4761, BSY16_4762, fabG (BSY16_1710), BSY16_1836, BSY16_6191, BSY16_4119, BSY16_4364.
Step 3: (3R)-3-Hydroxybutanoyl-[acyl-carrier protein] <=> But-2-enoyl-[acyl-carrier protein]. (3R)-3-Hydroxybutanoyl-[acyl-carrier protein] <=> But-2-enoyl-[acyl-carrier protein] + H2O (R04428, EC 4.2.1.59). Catalysed by 3-hydroxyacyl-[acyl-carrier protein] dehydratase / trans-2-decenoyl-[acyl-carrier protein] isomerase: fabA (BSY16_2573); 3-hydroxyacyl-[acyl-carrier-protein] dehydratase: BSY16_800, fabZ (BSY16_1200).
Step 4: But-2-enoyl-[acyl-carrier protein] <=> Butyryl-[acp]. Butyryl-[acp] + NAD+ <=> But-2-enoyl-[acyl-carrier protein] + NADH + H+ (R04429, EC 1.3.1.9). Catalysed by enoyl-[acyl-carrier protein] reductase I: BSY16_2073, BSY16_2575; enoyl-[acyl-carrier protein] reductase II: BSY16_4302. Alternatively: Butyryl-[acp] + NADP+ <=> But-2-enoyl-[acyl-carrier protein] + NADPH + H+ (R04430, EC 1.3.1.10). Catalysed by enoyl-[acyl-carrier protein] reductase I: BSY16_2073, BSY16_2575.
Step 5: Butyryl-[acp] + Malonyl-[acyl-carrier protein] => 3-Oxohexanoyl-[acp]. Butyryl-[acp] + Malonyl-[acyl-carrier protein] <=> 3-Oxohexanoyl-[acp] + CO2 + Acyl-carrier protein (R04952, EC 2.3.1.179, 2.3.1.41). Catalysed by 3-oxoacyl-[acyl-carrier-protein] synthase I: BSY16_2574; 3-oxoacyl-[acyl-carrier-protein] synthase II: BSY16_801, BSY16_802, fabF.
Step 6: 3-Oxohexanoyl-[acp] <=> (3R)-3-Hydroxyhexanoyl-[acyl-carrier protein]. (3R)-3-Hydroxyhexanoyl-[acyl-carrier protein] + NADP+ <=> 3-Oxohexanoyl-[acp] + NADPH + H+ (R04953, EC 1.1.1.100). Catalysed by 3-oxoacyl-[acyl-carrier protein] reductase: BSY16_5371, BSY16_3567, BSY16_4761, BSY16_4762, fabG, BSY16_1836, BSY16_6191, BSY16_4119, BSY16_4364.
Step 7: (3R)-3-Hydroxyhexanoyl-[acyl-carrier protein] <=> trans-Hex-2-enoyl-[acp]. (3R)-3-Hydroxyhexanoyl-[acyl-carrier protein] <=> trans-Hex-2-enoyl-[acp] + H2O (R04954, EC 4.2.1.59). Catalysed by 3-hydroxyacyl-[acyl-carrier protein] dehydratase / trans-2-decenoyl-[acyl-carrier protein] isomerase: fabA; 3-hydroxyacyl-[acyl-carrier-protein] dehydratase: BSY16_800, fabZ.
Step 8: trans-Hex-2-enoyl-[acp] <=> Hexanoyl-[acp]. Hexanoyl-[acp] + NAD+ <=> trans-Hex-2-enoyl-[acp] + NADH + H+ (R04955, EC 1.3.1.9). Catalysed by enoyl-[acyl-carrier protein] reductase I: BSY16_2073, BSY16_2575; enoyl-[acyl-carrier protein] reductase II: BSY16_4302. Alternatively: Hexanoyl-[acp] + NADP+ <=> trans-Hex-2-enoyl-[acp] + NADPH + H+ (R04956, EC 1.3.1.10). Catalysed by enoyl-[acyl-carrier protein] reductase I: BSY16_2073, BSY16_2575.
Step 9: Hexanoyl-[acp] + Malonyl-[acyl-carrier protein] => 3-Oxooctanoyl-[acp]. Hexanoyl-[acp] + Malonyl-[acyl-carrier protein] <=> 3-Oxooctanoyl-[acp] + CO2 + Acyl-carrier protein (R04957, EC 2.3.1.179, 2.3.1.41). Catalysed by 3-oxoacyl-[acyl-carrier-protein] synthase I: BSY16_2574; 3-oxoacyl-[acyl-carrier-protein] synthase II: BSY16_801, BSY16_802, fabF.
Step 10: 3-Oxooctanoyl-[acp] <=> (3R)-3-Hydroxyoctanoyl-[acyl-carrier protein]. (3R)-3-Hydroxyoctanoyl-[acyl-carrier protein] + NADP+ <=> 3-Oxooctanoyl-[acp] + NADPH + H+ (R04536, EC 1.1.1.100). Catalysed by 3-oxoacyl-[acyl-carrier protein] reductase: BSY16_5371, BSY16_3567, BSY16_4761, BSY16_4762, fabG, BSY16_1836, BSY16_6191, BSY16_4119, BSY16_4364.
Step 11: (3R)-3-Hydroxyoctanoyl-[acyl-carrier protein] <=> trans-Oct-2-enoyl-[acp]. (3R)-3-Hydroxyoctanoyl-[acyl-carrier protein] <=> trans-Oct-2-enoyl-[acp] + H2O (R04537, EC 4.2.1.59). Catalysed by 3-hydroxyacyl-[acyl-carrier protein] dehydratase / trans-2-decenoyl-[acyl-carrier protein] isomerase: fabA; 3-hydroxyacyl-[acyl-carrier-protein] dehydratase: BSY16_800, fabZ.
Step 12: trans-Oct-2-enoyl-[acp] <=> Octanoyl-[acp]. Octanoyl-[acp] + NAD+ <=> trans-Oct-2-enoyl-[acp] + NADH + H+ (R04958, EC 1.3.1.9). Catalysed by enoyl-[acyl-carrier protein] reductase I: BSY16_2073, BSY16_2575; enoyl-[acyl-carrier protein] reductase II: BSY16_4302. Alternatively: Octanoyl-[acp] + NADP+ <=> trans-Oct-2-enoyl-[acp] + NADPH + H+ (R04959, EC 1.3.1.10). Catalysed by enoyl-[acyl-carrier protein] reductase I: BSY16_2073, BSY16_2575.
Step 13: Octanoyl-[acp] + Malonyl-[acyl-carrier protein] => 3-Oxodecanoyl-[acp]. Octanoyl-[acp] + Malonyl-[acyl-carrier protein] <=> 3-Oxodecanoyl-[acp] + CO2 + Acyl-carrier protein (R04960, EC 2.3.1.179, 2.3.1.41). Catalysed by 3-oxoacyl-[acyl-carrier-protein] synthase I: BSY16_2574; 3-oxoacyl-[acyl-carrier-protein] synthase II: BSY16_801, BSY16_802, fabF.
Step 14: 3-Oxodecanoyl-[acp] <=> (3R)-3-Hydroxydecanoyl-[acyl-carrier protein]. (3R)-3-Hydroxydecanoyl-[acyl-carrier protein] + NADP+ <=> 3-Oxodecanoyl-[acp] + NADPH (R04534, EC 1.1.1.100). Catalysed by 3-oxoacyl-[acyl-carrier protein] reductase: BSY16_5371, BSY16_3567, BSY16_4761, BSY16_4762, fabG, BSY16_1836, BSY16_6191, BSY16_4119, BSY16_4364.
Step 15: (3R)-3-Hydroxydecanoyl-[acyl-carrier protein] <=> trans-Dec-2-enoyl-[acp]. (3R)-3-Hydroxydecanoyl-[acyl-carrier protein] <=> trans-Dec-2-enoyl-[acp] + H2O (R04535, EC 4.2.1.59). Catalysed by 3-hydroxyacyl-[acyl-carrier protein] dehydratase / trans-2-decenoyl-[acyl-carrier protein] isomerase: fabA; 3-hydroxyacyl-[acyl-carrier-protein] dehydratase: BSY16_800, fabZ.
Step 16: trans-Dec-2-enoyl-[acp] <=> Decanoyl-[acp]. Decanoyl-[acp] + NAD+ <=> trans-Dec-2-enoyl-[acp] + NADH + H+ (R04961, EC 1.3.1.9). Catalysed by enoyl-[acyl-carrier protein] reductase I: BSY16_2073, BSY16_2575; enoyl-[acyl-carrier protein] reductase II: BSY16_4302. Alternatively: Decanoyl-[acp] + NADP+ <=> trans-Dec-2-enoyl-[acp] + NADPH + H+ (R04962, EC 1.3.1.10). Catalysed by enoyl-[acyl-carrier protein] reductase I: BSY16_2073, BSY16_2575.
Step 17: Decanoyl-[acp] + Malonyl-[acyl-carrier protein] => 3-Oxododecanoyl-[acp]. Decanoyl-[acp] + Malonyl-[acyl-carrier protein] <=> 3-Oxododecanoyl-[acp] + CO2 + Acyl-carrier protein (R04963, EC 2.3.1.179, 2.3.1.41). Catalysed by 3-oxoacyl-[acyl-carrier-protein] synthase I: BSY16_2574; 3-oxoacyl-[acyl-carrier-protein] synthase II: BSY16_801, BSY16_802, fabF.
Step 18: 3-Oxododecanoyl-[acp] <=> (3R)-3-Hydroxydodecanoyl-[acyl-carrier protein]. (3R)-3-Hydroxydodecanoyl-[acyl-carrier protein] + NADP+ <=> 3-Oxododecanoyl-[acp] + NADPH + H+ (R04964, EC 1.1.1.100). Catalysed by 3-oxoacyl-[acyl-carrier protein] reductase: BSY16_5371, BSY16_3567, BSY16_4761, BSY16_4762, fabG, BSY16_1836, BSY16_6191, BSY16_4119, BSY16_4364.
Step 19: (3R)-3-Hydroxydodecanoyl-[acyl-carrier protein] <=> trans-Dodec-2-enoyl-[acp]. (3R)-3-Hydroxydodecanoyl-[acyl-carrier protein] <=> trans-Dodec-2-enoyl-[acp] + H2O (R04965, EC 4.2.1.59). Catalysed by 3-hydroxyacyl-[acyl-carrier protein] dehydratase / trans-2-decenoyl-[acyl-carrier protein] isomerase: fabA; 3-hydroxyacyl-[acyl-carrier-protein] dehydratase: BSY16_800, fabZ.
Step 20: trans-Dodec-2-enoyl-[acp] <=> Dodecanoyl-[acyl-carrier protein]. Dodecanoyl-[acyl-carrier protein] + NAD+ <=> trans-Dodec-2-enoyl-[acp] + NADH + H+ (R04724, EC 1.3.1.9). Catalysed by enoyl-[acyl-carrier protein] reductase I: BSY16_2073, BSY16_2575; enoyl-[acyl-carrier protein] reductase II: BSY16_4302. Alternatively: Dodecanoyl-[acyl-carrier protein] + NADP+ <=> trans-Dodec-2-enoyl-[acp] + NADPH + H+ (R04725, EC 1.3.1.10). Catalysed by enoyl-[acyl-carrier protein] reductase I: BSY16_2073, BSY16_2575.
Step 21: Dodecanoyl-[acyl-carrier protein] + Malonyl-[acyl-carrier protein] => 3-Oxotetradecanoyl-[acp]. Dodecanoyl-[acyl-carrier protein] + Malonyl-[acyl-carrier protein] <=> 3-Oxotetradecanoyl-[acp] + CO2 + Acyl-carrier protein (R04726, EC 2.3.1.179, 2.3.1.41). Catalysed by 3-oxoacyl-[acyl-carrier-protein] synthase I: BSY16_2574; 3-oxoacyl-[acyl-carrier-protein] synthase II: BSY16_801, BSY16_802, fabF.
Step 22: 3-Oxotetradecanoyl-[acp] <=> (3R)-3-Hydroxytetradecanoyl-[acyl-carrier protein]. (3R)-3-Hydroxytetradecanoyl-[acyl-carrier protein] + NADP+ <=> 3-Oxotetradecanoyl-[acp] + NADPH + H+ (R04566, EC 1.1.1.100). Catalysed by 3-oxoacyl-[acyl-carrier protein] reductase: BSY16_5371, BSY16_3567, BSY16_4761, BSY16_4762, fabG, BSY16_1836, BSY16_6191, BSY16_4119, BSY16_4364.
Step 23: (3R)-3-Hydroxytetradecanoyl-[acyl-carrier protein] <=> trans-Tetradec-2-enoyl-[acp]. (3R)-3-Hydroxytetradecanoyl-[acyl-carrier protein] <=> trans-Tetradec-2-enoyl-[acp] + H2O (R04568, EC 4.2.1.59). Catalysed by 3-hydroxyacyl-[acyl-carrier protein] dehydratase / trans-2-decenoyl-[acyl-carrier protein] isomerase: fabA; 3-hydroxyacyl-[acyl-carrier-protein] dehydratase: BSY16_800, fabZ.
Step 24: trans-Tetradec-2-enoyl-[acp] <=> Tetradecanoyl-[acp]. Tetradecanoyl-[acp] + NAD+ <=> trans-Tetradec-2-enoyl-[acp] + NADH + H+ (R04966, EC 1.3.1.9). Catalysed by enoyl-[acyl-carrier protein] reductase I: BSY16_2073, BSY16_2575; enoyl-[acyl-carrier protein] reductase II: BSY16_4302. Alternatively: Tetradecanoyl-[acp] + NADP+ <=> trans-Tetradec-2-enoyl-[acp] + NADPH + H+ (R04967, EC 1.3.1.10). Catalysed by enoyl-[acyl-carrier protein] reductase I: BSY16_2073, BSY16_2575.
Step 25: Tetradecanoyl-[acp] + Malonyl-[acyl-carrier protein] => 3-Oxohexadecanoyl-[acp]. Tetradecanoyl-[acp] + Malonyl-[acyl-carrier protein] <=> 3-Oxohexadecanoyl-[acp] + CO2 + Acyl-carrier protein (R04968, EC 2.3.1.179, 2.3.1.41). Catalysed by 3-oxoacyl-[acyl-carrier-protein] synthase I: BSY16_2574; 3-oxoacyl-[acyl-carrier-protein] synthase II: BSY16_801, BSY16_802, fabF.
Step 26: 3-Oxohexadecanoyl-[acp] <=> (3R)-3-Hydroxypalmitoyl-[acyl-carrier protein]. (3R)-3-Hydroxypalmitoyl-[acyl-carrier protein] + NADP+ <=> 3-Oxohexadecanoyl-[acp] + NADPH + H+ (R04543, EC 1.1.1.100). Catalysed by 3-oxoacyl-[acyl-carrier protein] reductase: BSY16_5371, BSY16_3567, BSY16_4761, BSY16_4762, fabG, BSY16_1836, BSY16_6191, BSY16_4119, BSY16_4364.
Step 27: (3R)-3-Hydroxypalmitoyl-[acyl-carrier protein] <=> trans-Hexadec-2-enoyl-[acp]. (3R)-3-Hydroxypalmitoyl-[acyl-carrier protein] <=> trans-Hexadec-2-enoyl-[acp] + H2O (R04544, EC 4.2.1.59). Catalysed by 3-hydroxyacyl-[acyl-carrier protein] dehydratase / trans-2-decenoyl-[acyl-carrier protein] isomerase: fabA; 3-hydroxyacyl-[acyl-carrier-protein] dehydratase: BSY16_800, fabZ.
Step 28: trans-Hexadec-2-enoyl-[acp] <=> Hexadecanoyl-[acp]. Hexadecanoyl-[acp] + NAD+ <=> trans-Hexadec-2-enoyl-[acp] + NADH + H+ (R04969, EC 1.3.1.9). Catalysed by enoyl-[acyl-carrier protein] reductase I: BSY16_2073, BSY16_2575; enoyl-[acyl-carrier protein] reductase II: BSY16_4302. Alternatively: Hexadecanoyl-[acp] + NADP+ <=> trans-Hexadec-2-enoyl-[acp] + NADPH + H+ (R04970, EC 1.3.1.10). Catalysed by enoyl-[acyl-carrier protein] reductase I: BSY16_2073, BSY16_2575.

Fatty acid biosynthesis, initiation (module M00082, complete in this genome)
Step 1: Acetyl-CoA <=> Malonyl-CoA. ATP + Acetyl-CoA + HCO3- <=> ADP + Orthophosphate + Malonyl-CoA (R00742, EC 6.4.1.2). Catalysed by acetyl-CoA carboxylase, biotin carboxylase subunit: BSY16_5252, accC (BSY16_1485); acetyl-CoA carboxylase carboxyl transferase subunit alpha: accA (BSY16_3523); acetyl-CoA carboxylase carboxyl transferase subunit beta: accD (BSY16_3141); acetyl-CoA carboxylase biotin carboxyl carrier protein: accB (BSY16_1484), BSY16_5251; acetyl-CoA/propionyl-CoA/long-chain acyl-CoA carboxylase, biotin carboxylase, biotin carboxyl carrier protein: BSY16_5233.
Step 2: Malonyl-CoA => Malonyl-[acyl-carrier protein]. Malonyl-CoA + Acyl-carrier protein <=> CoA + Malonyl-[acyl-carrier protein] (R01626, EC 2.3.1.39). Catalysed by [acyl-carrier-protein] S-malonyltransferase: fabD (BSY16_1711).
Step 3: From the substrate of step 1: Acetyl-CoA => Acetyl-[acyl-carrier protein]. Reaction R01624. No gene is listed for this step.
Step 4: Acetyl-[acyl-carrier protein] + Malonyl-[acyl-carrier protein] => Acetoacetyl-[acp]. Reaction R04355 (BSY16_2574, BSY16_801, BSY16_802, fabF), as in step 1 of module M00083.
* Alternative to steps 3-4: Acetyl-CoA + Malonyl-[acyl-carrier protein] => Acetoacetyl-[acp]. Acetyl-CoA + Malonyl-[acyl-carrier protein] <=> Acetoacetyl-[acp] + CoA + CO2 (R10707, EC 2.3.1.180). Catalysed by 3-oxoacyl-[acyl-carrier-protein] synthase III: fabH (BSY16_1616).

Further reactions
* Hexadecanoic acid => Palmitoyl-CoA. ATP + Hexadecanoic acid + CoA <=> AMP + Palmitoyl-CoA + Diphosphate (R01280, EC 6.2.1.3). Catalysed by long-chain-fatty-acid---CoA ligase: BSY16_2719.
* Acyl-[acyl-carrier protein] + Malonyl-[acyl-carrier protein] => 3-Oxoacyl-[acyl-carrier protein]. Acyl-[acyl-carrier protein] + Malonyl-[acyl-carrier protein] <=> 3-Oxoacyl-[acyl-carrier protein] + CO2 + Acyl-carrier protein (R02768, EC 2.3.1.179, 2.3.1.41). Catalysed by 3-oxoacyl-[acyl-carrier-protein] synthase I: BSY16_2574; 3-oxoacyl-[acyl-carrier-protein] synthase II: BSY16_801, BSY16_802, fabF.
* 3-Oxoacyl-[acyl-carrier protein] <=> (3R)-3-Hydroxyacyl-[acyl-carrier protein]. (3R)-3-Hydroxyacyl-[acyl-carrier protein] + NADP+ <=> 3-Oxoacyl-[acyl-carrier protein] + NADPH + H+ (R02767, EC 1.1.1.100). Catalysed by 3-oxoacyl-[acyl-carrier protein] reductase: BSY16_5371, BSY16_3567, BSY16_4761, BSY16_4762, fabG, BSY16_1836, BSY16_6191, BSY16_4119, BSY16_4364.
* (3R)-3-Hydroxyacyl-[acyl-carrier protein] <=> trans-2,3-Dehydroacyl-[acyl-carrier protein]. (3R)-3-Hydroxyacyl-[acyl-carrier protein] <=> trans-2,3-Dehydroacyl-[acyl-carrier protein] + H2O (R10208, EC 4.2.1.59). Catalysed by 3-hydroxyacyl-[acyl-carrier protein] dehydratase / trans-2-decenoyl-[acyl-carrier protein] isomerase: fabA; 3-hydroxyacyl-[acyl-carrier-protein] dehydratase: BSY16_800, fabZ.
* trans-2,3-Dehydroacyl-[acyl-carrier protein] <=> Acyl-[acyl-carrier protein]. Acyl-[acyl-carrier protein] + NAD+ <=> trans-2,3-Dehydroacyl-[acyl-carrier protein] + NADH + H+ (R01403, EC 1.3.1.9). Catalysed by enoyl-[acyl-carrier protein] reductase I: BSY16_2073, BSY16_2575; enoyl-[acyl-carrier protein] reductase II: BSY16_4302.
* trans-2,3-Dehydroacyl-[acyl-carrier protein] <=> Acyl-[acyl-carrier protein]. Acyl-[acyl-carrier protein] + NADP+ <=> trans-2,3-Dehydroacyl-[acyl-carrier protein] + NADPH + H+ (R01404, EC 1.3.1.10). Catalysed by enoyl-[acyl-carrier protein] reductase I: BSY16_2073, BSY16_2575.
* Hexadecanoyl-[acp] + Malonyl-[acyl-carrier protein] => 3-Oxostearoyl-[acp]. Hexadecanoyl-[acp] + Malonyl-[acyl-carrier protein] <=> 3-Oxostearoyl-[acp] + Acyl-carrier protein + CO2 (R07762, EC 2.3.1.179, 2.3.1.41). Catalysed by 3-oxoacyl-[acyl-carrier-protein] synthase I: BSY16_2574; 3-oxoacyl-[acyl-carrier-protein] synthase II: BSY16_801, BSY16_802, fabF.
* 3-Oxostearoyl-[acp] <=> (3R)-3-Hydroxyoctadecanoyl-[acyl-carrier protein]. 3-Oxostearoyl-[acp] + NADPH + H+ <=> (3R)-3-Hydroxyoctadecanoyl-[acyl-carrier protein] + NADP+ (R07763, EC 1.1.1.100). Catalysed by 3-oxoacyl-[acyl-carrier protein] reductase: BSY16_5371, BSY16_3567, BSY16_4761, BSY16_4762, fabG, BSY16_1836, BSY16_6191, BSY16_4119, BSY16_4364.
* (3R)-3-Hydroxyoctadecanoyl-[acyl-carrier protein] <=> (2E)-Octadecenoyl-[acp]. (3R)-3-Hydroxyoctadecanoyl-[acyl-carrier protein] <=> (2E)-Octadecenoyl-[acp] + H2O (R07764, EC 2.3.1.-, 4.2.1.-). Catalysed by 3-hydroxyacyl-[acyl-carrier-protein] dehydratase: BSY16_800, fabZ.
* (2E)-Octadecenoyl-[acp] <=> Octadecanoyl-[acyl-carrier protein]. (2E)-Octadecenoyl-[acp] + NADH + H+ <=> Octadecanoyl-[acyl-carrier protein] + NAD+ (R07765, EC 1.3.1.9). Catalysed by enoyl-[acyl-carrier protein] reductase I: BSY16_2073, BSY16_2575; enoyl-[acyl-carrier protein] reductase II: BSY16_4302.
* trans-Dec-2-enoyl-[acp] <=> cis-Dec-3-enoyl-[acp] (R07639, EC 5.3.3.14). Catalysed by 3-hydroxyacyl-[acyl-carrier protein] dehydratase / trans-2-decenoyl-[acyl-carrier protein] isomerase: fabA.
* Long-chain fatty acid => Long-chain acyl-CoA. ATP + Long-chain fatty acid + CoA <=> AMP + Diphosphate + Long-chain acyl-CoA (R00390, EC 6.2.1.3). Catalysed by long-chain-fatty-acid---CoA ligase: BSY16_2719.

Other genes on the map
* acpP (BSY16_1709): acyl carrier protein [K02078]

Modules complete in this genome
* beta-Oxidation, acyl-CoA synthesis (M00086)
* Fatty acid biosynthesis, initiation (M00082)
* Fatty acid biosynthesis, elongation (M00083)
